Model Exported from COBRA Toolbox (emilpaulitz/PCM): porphyrin and chlorophyll metabolism
Organism: Arabidopsis thaliana
29 reactions and 58 genes.

- Nicotinamide adenine dinucleotide phosphate - reduced + Divinyl chlorophyllide a <=> Nicotinamide adenine dinucleotide phosphate + H+, proton + Chlorophyllide a in the chloroplast. chlorophyllide-a:NADP+ oxidoreductase (EC 1.3.1.75), encoded by LOC113349600. KEGG R06272; MetaNetX MNXR192196.
- Nicotinamide adenine dinucleotide phosphate + Chlorophyllide a <=> Nicotinamide adenine dinucleotide phosphate - reduced + H+, proton + Protochlorophyllide in the chloroplast. Chlorophyllide-a:NADP+ 7,8-oxidoreductase (EC 1.3.1.33), encoded by LOC113287668 or LOC113306309 or LOC113318361 or LOC113348845 or lcl_NC_039367.1_prot_XP_026422295.1_1730. KEGG R03845; MetaNetX MNXR148407.
- Nicotinamide adenine dinucleotide phosphate - reduced + H+, proton + L-Glutamyl-tRNA(Glu) <=> Nicotinamide adenine dinucleotide phosphate + tRNA(Glu) + S-4-Amino-5-oxopentanoate in the chloroplast. L-glutamate-semialdehyde: NADP+ oxidoreductase(L-glutamyl-tRNA(Glu)-forming) (EC 1.2.1.70), encoded by LOC113313354 or LOC113347414. KEGG R04109; MetaNetX MNXR145077.
- S-4-Amino-5-oxopentanoate => 5-Aminolevulinate in the chloroplast. (S)-4-Amino-5-oxopentanoate 4,5-aminomutase (EC 5.4.3.8), encoded by LOC113271608 or LOC113281093 or lcl_NC_039361.1_prot_XP_026377286.1_4381 or lcl_NC_039362.1_prot_XP_026385523.1_503. Rhea 14265, 14266; KEGG R02272; MetaNetX MNXR99850.
- 2 5-Aminolevulinate => 2 H2O, water + H+, proton + Porphobilinogen in the chloroplast. porphobilinogen synthase (EC 4.2.1.24), encoded by LOC113302946 or LOC113310933 or lcl_NC_039364.1_prot_XP_026402462.1_3203. Rhea 24064, 24065; KEGG R00036; MetaNetX MNXR103095.
- H2O, water + 4 Porphobilinogen => 4 Ammonia + Hydroxymethylbilane in the chloroplast. uroporphyrinogen I synthetase d0 (EC 2.5.1.61), encoded by LOC113280224 or LOC113290029. Rhea 13185, 13186; KEGG R00084; MetaNetX MNXR100658.
- Hydroxymethylbilane <=> H2O, water + Uroporphyrinogen_III in the chloroplast. URO-synthase_d0 (EC 4.2.1.75), no gene assigned. Rhea 18965, 18966; KEGG R03165; MetaNetX MNXR105139.
- H2O, water + Adenosine 5-triphosphate + Magnesium_cation + Protoporphyrin <=> Adenosine 5-diphosphate + Orthophosphate + 3 H+, proton + Magnesium_protoporphyrin in the chloroplast. Mg-protoporphyrin IX magnesio-lyase d0 (EC 6.6.1.1), encoded by ((lcl_NC_039366.1_prot_XP_026414610.1_3307 or lcl_NC_039368.1_prot_XP_026425783.1_1073) and CHLI1 and (lcl_NC_039366.1_prot_XP_026418635.1_3289 or lcl_NC_039368.1_prot_XP_026427781.1_1445)) or ((lcl_NC_039366.1_prot_XP_026414610.1_3307 or lcl_NC_039368.1_prot_XP_026425783.1_1073) and (lcl_NC_039366.1_prot_XP_026418635.1_3289 or lcl_NC_039368.1_prot_XP_026427781.1_1445) and (lcl_NC_039364.1_prot_XP_026401252.1_1680 or lcl_NC_039365.1_prot_XP_026406945.1_3038)). KEGG R03877; MetaNetX MNXR145692.
- Nicotinamide adenine dinucleotide phosphate + Divinyl chlorophyllide a <=> Nicotinamide adenine dinucleotide phosphate - reduced + 3 H+, proton + Divinylprotochlorophyllide in the chloroplast. chlorophyllide-a:NADP+ 7,8-oxidoreductase (EC 1.3.1.33), encoded by LOC113287668 or LOC113306309 or LOC113318361 or LOC113348845 or lcl_NC_039367.1_prot_XP_026422295.1_1730. KEGG R06286; MetaNetX MNXR151308.
- Nicotinamide adenine dinucleotide phosphate - reduced + H+, proton + Divinylprotochlorophyllide => Nicotinamide adenine dinucleotide phosphate + Protochlorophyllide in the chloroplast. chlorophyllide-a:NADP+ oxidoreductase (EC 1.3.1.75), encoded by LOC113349600. KEGG R06896; MetaNetX MNXR151370.
- Nicotinamide adenine dinucleotide phosphate - reduced + O2, oxygen + H+, proton + Chlorophyllide a => H2O, water + Nicotinamide adenine dinucleotide phosphate + 7(1)-Hydroxychlorophyllide_a in the chloroplast. chlorophyllide-a,NADPH:oxygen 7(1)-oxidoreductase (hydroxylating) (EC 1.14.13.122), encoded by LOC113356466. KEGG R08203; MetaNetX MNXR191314.
- 2 H+, proton + 2 Reduced ferredoxin + 7(1)-Hydroxychlorophyll_a <=> H2O, water + 2 Oxidized ferredoxin + [PR010401] Chlorophyll_a in the chloroplast. 7-hydroxymethyl chlorophyll a reductase (EC 1.17.7.2), encoded by lcl_NC_039367.1_prot_XP_026419653.1_1137. KEGG R09071; MetaNetX MNXR150498.
- O2, oxygen + 4 H+, proton + 4 Fe2+ <=> 2 H2O, water + 4 Fe3+ in the chloroplast. Fe(II):oxygen oxidoreductase; (EC 1.16.3.1), encoded by FER4 or FER1 or FER2 or FER3. Rhea 11148, 11149; KEGG R00078; MetaNetX MNXR99561.
- Nicotinamide adenine dinucleotide phosphate - reduced + O2, oxygen + H+, proton + 7(1)-Hydroxychlorophyllide_a => 2 H2O, water + Nicotinamide adenine dinucleotide phosphate + Chlorophyllide_b in the chloroplast. 7(1)-hydroxychlorophyllide-a,NADPH:oxygen 7(1)-oxidoreductase (EC 1.14.13.122), encoded by LOC113356466. KEGG R08204; MetaNetX MNXR191852.
- 2 H+, proton + [PR010401] Phytyl_diphosphate + Chlorophyllide_b <=> Diphosphate, Pyrophosphate + [PR010401] Chlorophyll_b in the chloroplast. chlorophyll synthase (EC 2.5.1.62), no gene assigned. KEGG R09067; MetaNetX MNXR153196.
- Nicotinamide adenine dinucleotide + 7(1)-Hydroxychlorophyll_a <=> Nicotinamide adenine dinucleotide - reduced + [PR010401] Chlorophyll_b in the chloroplast. chlorophyllide b reductase d0 (EC 1.1.1.294), encoded by LOC113308544 or lcl_NC_039364.1_prot_XP_026403520.1_4506 or lcl_NC_039366.1_prot_XP_026412791.1_5452 or lcl_NC_039366.1_prot_XP_026412792.1_5451 or lcl_NC_039366.1_prot_XP_026412793.1_5450. KEGG R09069; MetaNetX MNXR191350.
- Nicotinamide adenine dinucleotide phosphate + 7(1)-Hydroxychlorophyll_a <=> Nicotinamide adenine dinucleotide phosphate - reduced + [PR010401] Chlorophyll_b in the chloroplast. chlorophyllide b reductase d0 (EC 1.1.1.294), encoded by LOC113308544 or lcl_NC_039364.1_prot_XP_026403520.1_4506 or lcl_NC_039366.1_prot_XP_026412791.1_5452 or lcl_NC_039366.1_prot_XP_026412792.1_5451 or lcl_NC_039366.1_prot_XP_026412793.1_5450. KEGG R09070; MetaNetX MNXR191352.
- Nicotinamide adenine dinucleotide + 7(1)-Hydroxychlorophyllide_a <=> Nicotinamide adenine dinucleotide - reduced + H+, proton + Chlorophyllide_b in the chloroplast. chlorophyllide b reductase d0 (EC 1.1.1.294), encoded by LOC113308544 or lcl_NC_039364.1_prot_XP_026403520.1_4506 or lcl_NC_039366.1_prot_XP_026412791.1_5452 or lcl_NC_039366.1_prot_XP_026412792.1_5451 or lcl_NC_039366.1_prot_XP_026412793.1_5450. KEGG R08914; MetaNetX MNXR191337.
- 2 Nicotinamide adenine dinucleotide phosphate - reduced + 2 O2, oxygen + 2 H+, proton + Chlorophyllide a => 3 H2O, water + 2 Nicotinamide adenine dinucleotide phosphate + Chlorophyllide_b in the chloroplast. chlorophyllide-a oxygenase (EC 1.14.13.122), encoded by LOC113356466. KEGG R10080; MetaNetX MNXR191385.
- Nicotinamide adenine dinucleotide phosphate + 7(1)-Hydroxychlorophyllide_a <=> Nicotinamide adenine dinucleotide phosphate - reduced + H+, proton + Chlorophyllide_b in the chloroplast. chlorophyllide b reductase d0 (EC 1.1.1.294), encoded by LOC113308544 or lcl_NC_039364.1_prot_XP_026403520.1_4506 or lcl_NC_039366.1_prot_XP_026412791.1_5452 or lcl_NC_039366.1_prot_XP_026412792.1_5451 or lcl_NC_039366.1_prot_XP_026412793.1_5450. KEGG R08915; MetaNetX MNXR191339.
- 4 H+, proton + Uroporphyrinogen_III => 4 CO2, carbon dioxide + Coproporphyrinogen_III in the chloroplast. uroporphyrinogen III decarboxylase d0 (EC 4.1.1.37), encoded by LOC113299183 or LOC113310709 or LOC113358403 or lcl_NC_039366.1_prot_XP_026415244.1_4246 or lcl_NC_039366.1_prot_XP_026415245.1_4247 or lcl_NC_039368.1_prot_XP_026426380.1_729 or lcl_NC_039368.1_prot_XP_026426381.1_730. Rhea 19865, 19866; KEGG R03197; MetaNetX MNXR105140.
- O2, oxygen + 2 H+, proton + Coproporphyrinogen_III => 2 H2O, water + 2 CO2, carbon dioxide + Protoporphyrinogen_IX in the chloroplast. coproporphyrinogen III oxidase d0 (EC 1.3.3.3), encoded by LOC113275690 or LOC113281923 or LOC113322730 or lcl_NC_039361.1_prot_XP_026381017.1_2241 or lcl_NC_039362.1_prot_XP_026386609.1_1902 or lcl_NC_039368.1_prot_XP_026426654.1_2075. Rhea 18257, 18258; KEGG R03220; MetaNetX MNXR96880.
- 3 O2, oxygen + Protoporphyrinogen_IX => 3 Hydrogen peroxide + Protoporphyrin in the chloroplast. protoporphyrinogen-IX:oxygen oxidoreductase (EC 1.3.3.4), encoded by LOC113347067. Rhea 25576, 25577; KEGG R03222; MetaNetX MNXR195547.
- Protoporphyrin + Fe2+ <=> 2 H+, proton + Heme in the chloroplast. protoheme ferro-lyase (protoporphyrin-forming) (EC 4.98.1.1), encoded by FC1 or FC2. Rhea 22584, 22585; KEGG R00310; MetaNetX MNXR99471.
- Nicotinamide adenine dinucleotide phosphate - reduced + O2, oxygen + H+, proton + Magnesium protoporphyrin monomethyl ester => H2O, water + Nicotinamide adenine dinucleotide phosphate + 13(1)-Hydroxy-magnesium-protoporphyrin IX 13-monomethyl ester in the chloroplast. magnesium-protoporphyrin IX monomethyl ester (oxidative) cyclase (EC 1.14.13.81), encoded by LOC113309376 or LOC113322506 or lcl_NC_039366.1_prot_XP_026413580.1_5818 or lcl_NC_039368.1_prot_XP_026426385.1_2046. Rhea 24272, 24273; KEGG R06265; MetaNetX MNXR145697.
- Nicotinamide adenine dinucleotide phosphate - reduced + O2, oxygen + H+, proton + 13(1)-Hydroxy-magnesium-protoporphyrin IX 13-monomethyl ester => 2 H2O, water + Nicotinamide adenine dinucleotide phosphate + 13(1)-Oxo-magnesium-protoporphyrin IX 13-monomethyl ester in the chloroplast. magnesium-protoporphyrin IX monomethyl ester (oxidative) cyclase (EC 1.14.13.81), encoded by LOC113309376 or LOC113322506 or lcl_NC_039366.1_prot_XP_026413580.1_5818 or lcl_NC_039368.1_prot_XP_026426385.1_2046. Rhea 20541, 20542; KEGG R06266; MetaNetX MNXR101719.
- Nicotinamide adenine dinucleotide phosphate - reduced + O2, oxygen + 13(1)-Oxo-magnesium-protoporphyrin IX 13-monomethyl ester => 2 H2O, water + Nicotinamide adenine dinucleotide phosphate + Divinylprotochlorophyllide in the chloroplast. magnesium-protoporphyrin IX monomethyl ester (oxidative) cyclase (EC 1.14.13.81), encoded by LOC113309376 or LOC113322506 or lcl_NC_039366.1_prot_XP_026413580.1_5818 or lcl_NC_039368.1_prot_XP_026426385.1_2046. KEGG R06267; MetaNetX MNXR145689.
- S-Adenosylmethionine + Magnesium_protoporphyrin <=> Adenosylhomocysteine + Magnesium protoporphyrin monomethyl ester in the chloroplast. S-adenosyl-L-methionine:magnesium-protoporphyrin-IX O-methyltransferase (EC 2.1.1.11), encoded by LOC113271534 or LOC113281182. KEGG R04237; MetaNetX MNXR145699.
- Adenosine 5-triphosphate + Glutamate + tRNA(Glu) => Diphosphate, Pyrophosphate + Adenosine 5-monophosphate + L-Glutamyl-tRNA(Glu) in the chloroplast. glutamate-tRNA synthetase (EC 6.1.1.17), encoded by LOC113346990. KEGG R05578; MetaNetX MNXR145081.